A KEGG organism pathway
Organism: Chlamydia trachomatis A/5291 (Prokaryotes > Bacteria > Chlamydiota > Chlamydia)
Projected from a reference pathway through KEGG orthologs, so not all of it need apply to this organism.

[Reaction sequence 1 (genes listed for only part of it)]
Step 1: D-Glyceraldehyde 3-phosphate + Pyruvate <=> 1-Deoxy-D-xylulose 5-phosphate. Pyruvate + D-Glyceraldehyde 3-phosphate <=> 1-Deoxy-D-xylulose 5-phosphate + CO2 (R05636, EC 2.2.1.7). Catalysed by 1-deoxy-D-xylulose-5-phosphate synthase: A5291_00352.
Step 2: 1-Deoxy-D-xylulose 5-phosphate => 2-C-Methyl-D-erythritol 4-phosphate. 2-C-Methyl-D-erythritol 4-phosphate + NADP+ <=> 1-Deoxy-D-xylulose 5-phosphate + NADPH + H+ (R05688, EC 1.1.1.267). Catalysed by 1-deoxy-D-xylulose-5-phosphate reductoisomerase: A5291_00075.
Step 3: 2-C-Methyl-D-erythritol 4-phosphate => 4-(Cytidine 5'-diphospho)-2-C-methyl-D-erythritol. 2-C-Methyl-D-erythritol 4-phosphate + CTP <=> 4-(Cytidine 5'-diphospho)-2-C-methyl-D-erythritol + Diphosphate (R05633, EC 2.7.7.60). Catalysed by 2-C-methyl-D-erythritol 4-phosphate cytidylyltransferase: A5291_00495.
Step 4: 4-(Cytidine 5'-diphospho)-2-C-methyl-D-erythritol => 2-Phospho-4-(cytidine 5'-diphospho)-2-C-methyl-D-erythritol. 4-(Cytidine 5'-diphospho)-2-C-methyl-D-erythritol + ATP <=> 2-Phospho-4-(cytidine 5'-diphospho)-2-C-methyl-D-erythritol + ADP (R05634, EC 2.7.1.148). Catalysed by 4-diphosphocytidyl-2-C-methyl-D-erythritol kinase: A5291_00865.
Step 5: 2-Phospho-4-(cytidine 5'-diphospho)-2-C-methyl-D-erythritol => 2-C-Methyl-D-erythritol 2,4-cyclodiphosphate. 2-Phospho-4-(cytidine 5'-diphospho)-2-C-methyl-D-erythritol <=> 2-C-Methyl-D-erythritol 2,4-cyclodiphosphate + CMP (R05637, EC 4.6.1.12). Catalysed by 2-C-methyl-D-erythritol 2,4-cyclodiphosphate synthase: A5291_00466.
Step 6: 2-C-Methyl-D-erythritol 2,4-cyclodiphosphate => 1-Hydroxy-2-methyl-2-butenyl 4-diphosphate. 2-C-Methyl-D-erythritol 2,4-cyclodiphosphate + 2 Reduced ferredoxin <=> 1-Hydroxy-2-methyl-2-butenyl 4-diphosphate + H2O + 2 Oxidized ferredoxin (R08689, EC 1.17.7.1). Catalysed by (E)-4-hydroxy-3-methylbut-2-enyl-diphosphate synthase: A5291_00059. Alternatively: 1-Hydroxy-2-methyl-2-butenyl 4-diphosphate + H2O + Oxidized flavodoxin <=> 2-C-Methyl-D-erythritol 2,4-cyclodiphosphate + Reduced flavodoxin (R10859, EC 1.17.7.3). Catalysed by (E)-4-hydroxy-3-methylbut-2-enyl-diphosphate synthase: A5291_00059.
Step 7: 1-Hydroxy-2-methyl-2-butenyl 4-diphosphate => Isopentenyl diphosphate. 1-Hydroxy-2-methyl-2-butenyl 4-diphosphate + 2 Reduced ferredoxin + 2 H+ <=> Isopentenyl diphosphate + 2 Oxidized ferredoxin + H2O (R05884, EC 1.17.7.4). Catalysed by 4-hydroxy-3-methylbut-2-en-1-yl diphosphate reductase: A5291_00925.
Step 8: Isopentenyl diphosphate <=> Dimethylallyl diphosphate. Reaction R01123. No gene is listed for this step.

[Reaction sequence 2]
Step 1: Dimethylallyl diphosphate + Isopentenyl diphosphate => Geranyl diphosphate. Dimethylallyl diphosphate + Isopentenyl diphosphate <=> Diphosphate + Geranyl diphosphate (R01658, EC 2.5.1.1). Catalysed by geranylgeranyl diphosphate synthase, type II: A5291_00672.
Step 2: Geranyl diphosphate + Isopentenyl diphosphate => trans,trans-Farnesyl diphosphate. Geranyl diphosphate + Isopentenyl diphosphate <=> Diphosphate + trans,trans-Farnesyl diphosphate (R02003, EC 2.5.1.10). Catalysed by geranylgeranyl diphosphate synthase, type II: A5291_00672.
Step 3: trans,trans-Farnesyl diphosphate + Isopentenyl diphosphate => Geranylgeranyl diphosphate. trans,trans-Farnesyl diphosphate + Isopentenyl diphosphate <=> Diphosphate + Geranylgeranyl diphosphate (R02061, EC 2.5.1.29). Catalysed by geranylgeranyl diphosphate synthase, type II: A5291_00672.

[Further reactions]
  trans-Anhydromevalonate 5-phosphate => Isopentenyl phosphate. trans-Anhydromevalonate 5-phosphate <=> Isopentenyl phosphate + CO2 (R12895, EC 4.1.1.126). Catalysed by flavin prenyltransferase: A5291_00234.
  1-Hydroxy-2-methyl-2-butenyl 4-diphosphate => Dimethylallyl diphosphate. Dimethylallyl diphosphate + 2 Oxidized ferredoxin + H2O <=> 1-Hydroxy-2-methyl-2-butenyl 4-diphosphate + 2 Reduced ferredoxin + 2 H+ (R08210, EC 1.17.7.4). Catalysed by 4-hydroxy-3-methylbut-2-en-1-yl diphosphate reductase: A5291_00925.
  trans,trans-Farnesyl diphosphate => di-trans,poly-cis-Undecaprenyl diphosphate. trans,trans-Farnesyl diphosphate + 8 Isopentenyl diphosphate <=> di-trans,poly-cis-Undecaprenyl diphosphate + 8 Diphosphate (R06447, EC 2.5.1.31). Catalysed by undecaprenyl diphosphate synthase: A5291_00483.

[Compounds on the reference map, across all species]
Pyruvate; Acetyl-CoA; D-Glyceraldehyde 3-phosphate; Isopentenyl diphosphate; Dimethylallyl diphosphate; Acetoacetyl-CoA; Geranyl diphosphate; Geranylgeranyl diphosphate; (S)-3-Hydroxy-3-methylglutaryl-CoA; (R)-Mevalonate; trans,trans-Farnesyl diphosphate; (R)-5-Phosphomevalonate; (2E,6E)-Farnesol; (R)-5-Diphosphomevalonate; all-trans-Hexaprenyl diphosphate; cis-1,4-Polyisoprene; 2-trans,6-trans-Farnesal; all-trans-Nonaprenyl diphosphate; all-trans-Octaprenyl diphosphate; all-trans-Heptaprenyl diphosphate; Protein C-terminal S-farnesyl-L-cysteine; di-trans,poly-cis-Undecaprenyl diphosphate; Protein C-terminal S-farnesyl-L-cysteine methyl ester; Phytyl diphosphate; ditrans,polycis-Polyprenyl diphosphate; Polyprenol; 2-C-Methyl-D-erythritol 4-phosphate; 4-(Cytidine 5'-diphospho)-2-C-methyl-D-erythritol; 2-Phospho-4-(cytidine 5'-diphospho)-2-C-methyl-D-erythritol; 1-Deoxy-D-xylulose 5-phosphate; 2-C-Methyl-D-erythritol 2,4-cyclodiphosphate; 1-Hydroxy-2-methyl-2-butenyl 4-diphosphate; Isoprene; 2-cis,6-trans-Farnesyl diphosphate; all-trans-Decaprenyl diphosphate; trans,octacis-Decaprenyl diphosphate; Farnesylcysteine; 2-cis,6-cis-Farnesyl diphosphate; tritrans,heptacis-Undecaprenyl diphosphate; trans,polycis-Polyprenyl diphosphate; S-Farnesyl protein; trans,trans-Farnesyl phosphate; Isopentenyl phosphate; (R)-Mevalonate 3-phosphate; (R)-Mevalonate 3,5-bisphosphate; trans-Anhydromevalonate 5-phosphate

This pathway is Terpenoid backbone biosynthesis - Chlamydia trachomatis A/5291.
KEGG pathway ctrx00900
Class: Metabolism > Metabolism of terpenoids and polyketides

Terpenoids, also known as isoprenoids, are a large class of natural products consisting of isoprene (C5) units. There are two biosynthetic pathways, the mevalonate pathway and the non-mevalonate pathway or the MEP/DOXP pathway, for the terpenoid building blocks: isopentenyl diphosphate (IPP) and dimethylallyl diphosphate (DMAPP). The action of prenyltransferases then generates higher-order building blocks: geranyl diphosphate (GPP), farsenyl diphosphate (FPP), and geranylgeranyl diphosphate (GGPP), which are the precursors of monoterpenoids (C10), sesquiterpenoids (C15), and diterpenoids (C20), respectively. Condensation of these building blocks gives rise to the precursors of sterols (C30) and carotenoids (C40). The MEP/DOXP pathway is absent in higher animals and fungi, but in green plants the MEP/DOXP and mevalonate pathways co-exist in separate cellular compartments. The MEP/DOXP pathway, operating in the plastids, is responsible for the formation of essential oil monoterpenes and linalyl acetate, some sesquiterpenes, diterpenes, and carotenoids and phytol. The mevalonate pathway, operating in the cytosol, gives rise to triterpenes, sterols, and most sesquiterpenes.

[Related pathways]
  Glycolysis / Gluconeogenesis; Ubiquinone and other terpenoid-quinone biosynthesis; Cysteine and methionine metabolism
